Result_P_putida_iJP962 (ankueken/SCC): genome-scale metabolic model of an organism or community that the file does not name
File Result_P_putida_iJP962.mat in the GitHub repository ankueken/SCC.

The model has 1015 reactions, 595 metabolites and 783 genes. Metabolites by compartment: unstated 595.

Subsystems (reactions, genes):
- Reactions with no subsystem: 877, 783
- Exchange and demand reactions: 138, 0

Biomass reaction Biomass ppu recon: 5335 Pseudomonas putida LPS - common antigen[e] + 10 FAD + 44298 5-Methyltetrahydrofolate + 3 Succinyl-CoA + 28964 dCTP + 1354 Phosphatidylethanolamine (PPU) + 18114 dATP + 30009 Putrescine + 50 Acetyl-CoA + 140060 CTP + 151176 UTP + 18114 dTTP + 3000 UDPglucose + Heme + 1000 Protein (PPU) + 234568 Glycogen + 209 Cardiolipin (PPU) + 27600 Peptidoglycan subunit of Escherichia coli + 28964 dGTP + 86 Phosphatidylglycerol (PPU) + 400 NADPH + 130 NADP+ + 1000 AMP + 450 H+ + 190082 ATP + 6 CoA + 1904 NAD+ + 225653 GTP + 50 NADH => 801127 Pyrophosphate + 1000000 Biomass + 2000 Orthophosphate